Sulfur cycle - Brevibacillus formosus
KEGG pathway bfm01320
Organism: Brevibacillus formosus (Prokaryotes > Bacteria > Bacilli > Brevibacillus)
Genes are placed on KEGG's reference pathway by orthology. The organism may not use every step.
Class: Pathway map

Sulfur is one of the six most common chemical elements CHNOPS that constitute living organisms. This map shows a biogeochemical cycle of sulfur compounds and how different microorganisms are responsible for chemical transformations under different environments including atmospheric, hydrospheric and lithospheric environments. Details of chemical reactions and responsible enzymes are shown in map00920 for Sulfur metabolism. Here chemical transformations are represented by KEGG modules, including sulfur reduction from elemental sulfur to hydrogen sulfide by sulfur-reducing bacteria and archaea, sulfide oxidation from hydrogen sulfide to elemental sulfur by sulfur-oxidizing phototrophs, sulfur oxidataion from thiosulfate to sulfate by sulfur-oxidizing chemotrophs, dissimilatory sulfate reduction by sulfate-reducing bacteria and archaea, and assimilatory sulfate reduction by both prokaryotes and eukaryotes excluding animals.

## Assimilatory sulfate reduction, sulfate => H2S (module M00176, complete in this genome)
1. Sulfate => Adenylyl sulfate. ATP + Sulfate <=> Diphosphate + Adenylyl sulfate (R00529, EC 2.7.7.4). Catalysed by sulfate adenylyltransferase: BP422_03270, BP422_17025.
2. Adenylyl sulfate => 3'-Phosphoadenylyl sulfate. ATP + Adenylyl sulfate <=> ADP + 3'-Phosphoadenylyl sulfate (R00509, EC 2.7.1.25). Catalysed by adenylylsulfate kinase: BP422_17020.
3. 3'-Phosphoadenylyl sulfate => Sulfite. Thioredoxin + 3'-Phosphoadenylyl sulfate <=> Thioredoxin disulfide + Sulfite + Adenosine 3',5'-bisphosphate (R02021, EC 1.8.4.8). Catalysed by phosphoadenosine phosphosulfate reductase: BP422_03265, BP422_17030.
4. Sulfite => Hydrogen sulfide. Hydrogen sulfide + 3 NADP+ + 3 H2O <=> Sulfite + 3 NADPH + 3 H+ (R00858, EC 1.8.1.2). Catalysed by sulfite reductase (NADPH) flavoprotein alpha-component: BP422_24790; sulfite reductase (NADPH) hemoprotein beta-component: BP422_24785.

## Further reactions
- Hydrogen sulfide => L-Cysteine. O-Acetyl-L-serine + Hydrogen sulfide <=> L-Cysteine + Acetate (R00897, EC 2.5.1.47). Catalysed by cysteine synthase: BP422_03785, BP422_26240.

## Other genes on the map
- BP422_21580: thiosulfate dehydrogenase (quinone) large subunit [K16937; EC 1.8.5.2]

## Modules complete in this genome
- Cysteine biosynthesis, serine => cysteine (M00021)
- Assimilatory sulfate reduction, sulfate => H2S (M00176)
